One subsystem of Path2Models BMID000000141647, a genome-scale metabolic model of Wolbachia pipientis subsp. Culex pipiens (strain wPip): 6 reactions and 9 genes.
The model assigns no subsystems; reactions are grouped by the KEGG pathway of their KEGG reaction, so a group may be only a fragment of its pathway. Arrows are two-way because the pipeline did not curate directions.

1. UDP-N-acetylmuramoyl-L-alanine:D-glutamate ligase(ADP-forming), EC 6.3.2.9
   H(+) + ADP + phosphate + UDP-N-acetylmuramoyl-L-alanyl-D-glutamate(4-) <=> UDP-N-acetylmuramoyl-L-alaninate(3-) + ATP + D-glutamate  (intracellular)
   Genes: WPa_0533 or MetaCyc_GHSW_538_MONOMER

2. glutamate racemase, EC 5.1.1.3
   L-glutamate <=> D-glutamate  (intracellular)

3. UDP-N-acetylmuramate:L-alanine ligase (ADP-forming), EC 6.3.2.8
   H(+) + UDP-N-acetylmuramoyl-L-alaninate(3-) + ADP + phosphate <=> ATP + L-alanine zwitterion + UDP-N-acetyl-alpha-D-muramate  (intracellular)
   Genes: WPa_0207

4. L-Glutamine amidohydrolase, EC 1.4.1.13, 1.4.7.1, 3.5.1.2, 3.5.1.38, 4.3.3.6, 6.3.5.4, 6.3.5.5
   H2O + L-glutamine zwitterion <=> NH4(+) + L-glutamate  (intracellular)
   Genes: WPa_1387 or MetaCyc_GHSW_932_MONOMER or MetaCyc_GHSW_1195_MONOMER

5. L-glutamate:NAD+ oxidoreductase (deaminating), EC 1.4.1.2, 1.4.1.3, 1.4.1.4
   H2O + NAD(+) + L-glutamate <=> H(+) + NADH(2-) + NH4(+) + 2-oxoglutarate  (intracellular)
   Genes: WPa_0356 or WPa_0841 or MetaCyc_GHSW_360_MONOMER

6. L-Glutamate:NADP+ oxidoreductase (deaminating), EC 1.4.1.13, 1.4.1.2, 1.4.1.3, 1.4.1.4
   H2O + NADP(+) + L-glutamate <=> H(+) + NH4(+) + 2-oxoglutarate + NADPH  (intracellular)
   Genes: WPa_0356 or WPa_0841

Subsystem: D-Glutamine and D-glutamate metabolism